Path2Models BMID000000141252: D-Alanine metabolism
Organism: Clostridium novyi (strain NT)
2 reactions and 4 genes.
The model assigns no subsystems; reactions are grouped by the KEGG pathway of their KEGG reaction, so a group may be only a fragment of its pathway. Arrows are two-way because the pipeline did not curate directions.

1. D-alanine:D-alanine ligase (ADP-forming), EC 6.3.2.4
   H(+) + D-alanyl-D-alanine + ADP + phosphate ⇌ 2 D-alanine zwitterion + ATP  (intracellular)
   Genes: NT01CX_RS10425 [NT01CX_0559] or MetaCyc_GH98_2123_MONOMER

2. alanine racemase, EC 5.1.1.1
   D-alanine zwitterion ⇌ L-alanine zwitterion  (intracellular)
   Genes: alr [NT01CX_1264] or MetaCyc_GH98_396_MONOMER

Genes: NT01CX_RS10425, MetaCyc_GH98_2123_MONOMER, alr, MetaCyc_GH98_396_MONOMER